One subsystem of AGORA 1.03 Bacillus clausii KSM-K16, a genome-scale metabolic model of Bacillus clausii KSM-K16: 8 reactions and 7 genes.

1. acetyl-CoA C-acyltransferase (butanoyl-CoA) (r), EC 2.3.1.16, 2.3.1.9
   Acetyl-CoA + Butanoyl-CoA <-> 3-Oxohexanoyl-CoA + Coenzyme A  (cytosol)
   Genes: g.2880.peg.3984 or (g.2880.peg.2849 or g.2880.peg.2320) or (g.2880.peg.2320 or g.2880.peg.2849 or g.2880.peg.3289)

2. acetyl-CoA C-acyltransferase (hexanoyl-CoA) (r), EC 2.3.1.9
   Acetyl-CoA + Hexanoyl-CoA (n-C6:0CoA) <-> 3-Oxooctanoyl-CoA + Coenzyme A  (cytosol)
   Genes: g.2880.peg.3984 or (g.2880.peg.2320 or g.2880.peg.2849)

3. acetyl-CoA C-acyltransferase (octanoyl-CoA) (r), EC 2.3.1.16, 2.3.1.9
   Acetyl-CoA + Octanoyl-CoA (n-C8:0CoA) <-> 3-Oxodecanoyl-CoA + Coenzyme A  (cytosol)
   Genes: g.2880.peg.3984 or (g.2880.peg.2849 or g.2880.peg.2320)

4. acetyl-CoA C-acyltransferase (decanoyl-CoA) (r), EC 2.3.1.9
   Acetyl-CoA + Decanoyl-CoA (n-C10:0CoA) <-> 3-Oxododecanoyl-CoA + Coenzyme A  (cytosol)
   Genes: g.2880.peg.3984 or (g.2880.peg.2849 or g.2880.peg.2320)

5. acetyl-CoA C-acyltransferase (dodecanoyl-CoA) (r), EC 2.3.1.16, 2.3.1.9
   Acetyl-CoA + Dodecanoyl-CoA (n-C12:0CoA) <-> 3-Oxotetradecanoyl-CoA + Coenzyme A  (cytosol)
   Genes: g.2880.peg.3984 or (g.2880.peg.2320 or g.2880.peg.2849)

6. acetyl-CoA C-acyltransferase (tetradecanoyl-CoA) (r), EC 2.3.1.155, 2.3.1.16, 2.3.1.9
   Acetyl-CoA + Tetradecanoyl-CoA (n-C14:0CoA) <-> 3-oxopalmitoyl-CoA(4-) + Coenzyme A  (cytosol)
   Genes: g.2880.peg.3984 or (g.2880.peg.2320 or g.2880.peg.2849)

7. Acetyl Coenzyme A Acp Transacylase, EC 2.3.1.-, 2.3.1.179, 2.3.1.180
   acyl carrier protein + Acetyl-CoA <-> Acetyl-ACP + Coenzyme A  (cytosol)
   Genes: g.2880.peg.1829 and g.2880.peg.1710

8. Malonyl Coenzyme A-Acp Transacylase, EC 2.3.1.-, 2.3.1.0, 2.3.1.39
   acyl carrier protein + Malonyl-CoA <-> Coenzyme A + Malonyl-[acyl-carrier protein]  (cytosol)
   Genes: g.2880.peg.1527

Genes: g.2880.peg.3984, g.2880.peg.2849, g.2880.peg.2320, g.2880.peg.3289, g.2880.peg.1829, g.2880.peg.1710, g.2880.peg.1527

Subsystem: Fatty acid oxidation